# Biosynthesis of cofactors - Haemophilus influenzae 477
KEGG pathway hiw01240
Organism: Haemophilus influenzae 477 (Prokaryotes > Bacteria > other Gammaproteobacteria > Haemophilus)
Projected from a reference pathway through KEGG orthologs, so not all of it need apply to this organism.
Class: Pathway map

[Pimeloyl-ACP biosynthesis, BioC-BioH pathway, malonyl-ACP => pimeloyl-ACP (module M00572, complete in this genome)]
1. Malonyl-[acyl-carrier protein] => Malonyl-[acp] methyl ester. S-Adenosyl-L-methionine + Malonyl-[acyl-carrier protein] <=> S-Adenosyl-L-homocysteine + Malonyl-[acp] methyl ester (R09543, EC 2.1.1.197). Catalysed by malonyl-CoA O-methyltransferase: NTHI477_00105.
2. Malonyl-[acp] methyl ester => 3-Ketoglutaryl-[acp] methyl ester. Malonyl-[acp] methyl ester + Malonyl-[acyl-carrier protein] <=> 3-Ketoglutaryl-[acp] methyl ester + CO2 + Acyl-carrier protein (R10115, EC 2.3.1.41). Catalysed by 3-oxoacyl-[acyl-carrier-protein] synthase I: fabB (NTHI477_00121).
3. 3-Ketoglutaryl-[acp] methyl ester => 3-Hydroxyglutaryl-[acp] methyl ester. 3-Ketoglutaryl-[acp] methyl ester + NADPH + H+ <=> 3-Hydroxyglutaryl-[acp] methyl ester + NADP+ (R10116, EC 1.1.1.100). Catalysed by 3-oxoacyl-[acyl-carrier protein] reductase: fabG (NTHI477_01188).
4. 3-Hydroxyglutaryl-[acp] methyl ester => Enoylglutaryl-[acp] methyl ester. 3-Hydroxyglutaryl-[acp] methyl ester <=> Enoylglutaryl-[acp] methyl ester + H2O (R10117, EC 4.2.1.59). Catalysed by 3-hydroxyacyl-[acyl-carrier-protein] dehydratase: fabZ (NTHI477_00670).
5. Enoylglutaryl-[acp] methyl ester => Glutaryl-[acp] methyl ester. Enoylglutaryl-[acp] methyl ester + NADPH + H+ <=> Glutaryl-[acp] methyl ester + NADP+ (R10118, EC 1.3.1.10). Catalysed by enoyl-[acyl-carrier protein] reductase I: fabI (NTHI477_00008).
6. Glutaryl-[acp] methyl ester => 3-Ketopimeloyl-[acp] methyl ester. Glutaryl-[acp] methyl ester + Malonyl-[acyl-carrier protein] <=> 3-Ketopimeloyl-[acp] methyl ester + CO2 + Acyl-carrier protein (R10119, EC 2.3.1.41). Catalysed by 3-oxoacyl-[acyl-carrier-protein] synthase I: fabB.
7. 3-Ketopimeloyl-[acp] methyl ester => 3-Hydroxypimeloyl-[acp] methyl ester. 3-Ketopimeloyl-[acp] methyl ester + NADPH + H+ <=> 3-Hydroxypimeloyl-[acp] methyl ester + NADP+ (R10120, EC 1.1.1.100). Catalysed by 3-oxoacyl-[acyl-carrier protein] reductase: fabG.
8. 3-Hydroxypimeloyl-[acp] methyl ester => Enoylpimeloyl-[acp] methyl ester. 3-Hydroxypimeloyl-[acp] methyl ester <=> Enoylpimeloyl-[acp] methyl ester + H2O (R10121, EC 4.2.1.59). Catalysed by 3-hydroxyacyl-[acyl-carrier-protein] dehydratase: fabZ.
9. Enoylpimeloyl-[acp] methyl ester => Pimeloyl-[acyl-carrier protein] methyl ester. Enoylpimeloyl-[acp] methyl ester + NADPH + H+ <=> Pimeloyl-[acyl-carrier protein] methyl ester + NADP+ (R10122, EC 1.3.1.10). Catalysed by enoyl-[acyl-carrier protein] reductase I: fabI.
10. Pimeloyl-[acyl-carrier protein] methyl ester => Pimeloyl-[acyl-carrier protein]. Pimeloyl-[acyl-carrier protein] methyl ester + H2O <=> Pimeloyl-[acyl-carrier protein] + Methanol (R09725, EC 3.1.1.85). Catalysed by pimeloyl-[acyl-carrier protein] methyl ester esterase: NTHI477_00104.

[Tetrahydrofolate biosynthesis, GTP => THF (module M00126, complete in this genome)]
1. GTP => Formamidopyrimidine nucleoside triphosphate. GTP + H2O <=> Formamidopyrimidine nucleoside triphosphate (R00428, EC 3.5.4.16). Catalysed by GTP cyclohydrolase IA: folE (NTHI477_00192).
2. Formamidopyrimidine nucleoside triphosphate => 2,5-Diaminopyrimidine nucleoside triphosphate. Formamidopyrimidine nucleoside triphosphate + H2O <=> 2,5-Diaminopyrimidine nucleoside triphosphate + Formate (R05046, EC 3.5.4.16). Catalysed by GTP cyclohydrolase IA: folE.
3. 2,5-Diaminopyrimidine nucleoside triphosphate <=> 2,5-Diamino-6-(5'-triphosphoryl-3',4'-trihydroxy-2'-oxopentyl)-amino-4-oxopyrimidine (R05048, EC 3.5.4.16). Catalysed by GTP cyclohydrolase IA: folE.
4. 2,5-Diamino-6-(5'-triphosphoryl-3',4'-trihydroxy-2'-oxopentyl)-amino-4-oxopyrimidine => 7,8-Dihydroneopterin 3'-triphosphate. 7,8-Dihydroneopterin 3'-triphosphate + H2O <=> 2,5-Diamino-6-(5'-triphosphoryl-3',4'-trihydroxy-2'-oxopentyl)-amino-4-oxopyrimidine (R04639, EC 3.5.4.16). Catalysed by GTP cyclohydrolase IA: folE.
5. 7,8-Dihydroneopterin 3'-triphosphate => Dihydroneopterin phosphate. 7,8-Dihydroneopterin 3'-triphosphate + H2O <=> Dihydroneopterin phosphate + Diphosphate (R04638, EC 3.6.1.67). Catalysed by dihydroneopterin triphosphate diphosphatase: nudB (NTHI477_01361).
6. Dihydroneopterin phosphate => 7,8-Dihydroneopterin. Reaction R04621. No gene is listed for this step.
7. 7,8-Dihydroneopterin => 6-(Hydroxymethyl)-7,8-dihydropterin. 7,8-Dihydroneopterin <=> Glycolaldehyde + 6-(Hydroxymethyl)-7,8-dihydropterin (R03504, EC 4.1.2.25). Catalysed by 7,8-dihydroneopterin aldolase/epimerase/oxygenase: folB (NTHI477_01305).
8. 6-(Hydroxymethyl)-7,8-dihydropterin => 6-Hydroxymethyl-7,8-dihydropterin diphosphate. ATP + 6-(Hydroxymethyl)-7,8-dihydropterin <=> AMP + 6-Hydroxymethyl-7,8-dihydropterin diphosphate (R03503, EC 2.7.6.3). Catalysed by 2-amino-4-hydroxy-6-hydroxymethyldihydropteridine diphosphokinase: folK (NTHI477_01093).
9. From the product of step 7: 6-(Hydroxymethyl)-7,8-dihydropterin => Dihydropteroate. 6-(Hydroxymethyl)-7,8-dihydropterin + 4-Aminobenzoate <=> Dihydropteroate + H2O (R03066, EC 2.5.1.15). Catalysed by dihydropteroate synthase: folP (NTHI477_00174).
10. From the product of step 8: 6-Hydroxymethyl-7,8-dihydropterin diphosphate => Dihydropteroate. 6-Hydroxymethyl-7,8-dihydropterin diphosphate + 4-Aminobenzoate <=> Diphosphate + Dihydropteroate (R03067, EC 2.5.1.15). Catalysed by dihydropteroate synthase: folP.
11. Dihydropteroate => Dihydrofolate. ATP + Dihydropteroate + L-Glutamate <=> ADP + Orthophosphate + Dihydrofolate (R02237, EC 6.3.2.12, 6.3.2.17). Catalysed by dihydrofolate synthase / folylpolyglutamate synthase: folC (NTHI477_00392).
12. Dihydrofolate <=> Tetrahydrofolate. Tetrahydrofolate + NAD+ <=> Dihydrofolate + NADH + H+ (R00936, EC 1.5.1.3). Catalysed by dihydrofolate reductase: folA (NTHI477_00811). Alternatively: Tetrahydrofolate + NADP+ <=> Dihydrofolate + NADPH + H+ (R00939, EC 1.5.1.3). Catalysed by dihydrofolate reductase: folA.

[Pyrimidine ribonucleotide biosynthesis, UMP => UDP/UTP,CDP/CTP (module M00052, complete in this genome)]
1. UMP <=> UDP. ATP + UMP <=> ADP + UDP (R00158, EC 2.7.4.22). Catalysed by uridylate kinase: pyrH (NTHI477_00668).
2. UDP <=> UTP. ATP + UDP <=> ADP + UTP (R00156, EC 2.7.4.6). Catalysed by nucleoside-diphosphate kinase: ndk (NTHI477_00835).
3. UTP => CTP. ATP + UTP + Ammonia <=> ADP + Orthophosphate + CTP (R00571, EC 6.3.4.2). Catalysed by CTP synthase: pyrG (NTHI477_00657). Alternatively: ATP + UTP + L-Glutamine + H2O <=> ADP + Orthophosphate + CTP + L-Glutamate (R00573, EC 6.3.4.2). Catalysed by CTP synthase: pyrG.
4. CTP <=> CDP. ATP + CDP <=> ADP + CTP (R00570, EC 2.7.4.6). Catalysed by nucleoside-diphosphate kinase: ndk.

[Coenzyme A biosynthesis, pantothenate => CoA (module M00120, complete in this genome)]
1. Pantothenate => D-4'-Phosphopantothenate. ATP + Pantothenate <=> ADP + D-4'-Phosphopantothenate (R03018, EC 2.7.1.33). Catalysed by type I pantothenate kinase: coaA (NTHI477_01723).
2. D-4'-Phosphopantothenate => (R)-4'-Phosphopantothenoyl-L-cysteine. CTP + D-4'-Phosphopantothenate + L-Cysteine <=> CMP + Diphosphate + (R)-4'-Phosphopantothenoyl-L-cysteine (R04231, EC 6.3.2.5). Catalysed by phosphopantothenoylcysteine decarboxylase / phosphopantothenate---cysteine ligase: coaBC (NTHI477_00754).
3. (R)-4'-Phosphopantothenoyl-L-cysteine => Pantetheine 4'-phosphate. (R)-4'-Phosphopantothenoyl-L-cysteine <=> Pantetheine 4'-phosphate + CO2 (R03269, EC 4.1.1.36). Catalysed by phosphopantothenoylcysteine decarboxylase / phosphopantothenate---cysteine ligase: coaBC.
4. Pantetheine 4'-phosphate => Dephospho-CoA. ATP + Pantetheine 4'-phosphate <=> Diphosphate + Dephospho-CoA (R03035, EC 2.7.7.3). Catalysed by pantetheine-phosphate adenylyltransferase: coaD (NTHI477_01751).
5. Dephospho-CoA => CoA. ATP + Dephospho-CoA <=> ADP + CoA (R00130, EC 2.7.1.24). Catalysed by dephospho-CoA kinase: coaE (NTHI477_00820).

[Biotin biosynthesis, pimeloyl-ACP/CoA => biotin (module M00123, complete in this genome)]
1. Pimeloyl-[acyl-carrier protein] => 8-Amino-7-oxononanoate. Pimeloyl-[acyl-carrier protein] + L-Alanine <=> 8-Amino-7-oxononanoate + Acyl-carrier protein + CO2 (R10124, EC 2.3.1.47). Catalysed by 8-amino-7-oxononanoate synthase: bioF (NTHI477_00103).
2. New starting compound: Pimeloyl-CoA => 8-Amino-7-oxononanoate. Pimeloyl-CoA + L-Alanine <=> 8-Amino-7-oxononanoate + CoA + CO2 (R03210, EC 2.3.1.47). Catalysed by 8-amino-7-oxononanoate synthase: bioF.
3. 8-Amino-7-oxononanoate => 7,8-Diaminononanoate. S-Adenosyl-L-methionine + 8-Amino-7-oxononanoate <=> S-Adenosyl-4-methylthio-2-oxobutanoate + 7,8-Diaminononanoate (R03231, EC 2.6.1.62). Catalysed by adenosylmethionine---8-amino-7-oxononanoate aminotransferase: bioA (NTHI477_00102).
4. 7,8-Diaminononanoate => Dethiobiotin. ATP + 7,8-Diaminononanoate + CO2 <=> ADP + Orthophosphate + Dethiobiotin (R03182, EC 6.3.3.3). Catalysed by dethiobiotin synthetase: bioD1_1 (NTHI477_00106), bioD1_2 (NTHI477_00194).
5. Dethiobiotin => Biotin. Dethiobiotin + Sulfur donor + 2 S-Adenosyl-L-methionine + 2 e- + 2 H+ <=> Biotin + 2 L-Methionine + 2 5'-Deoxyadenosine (R01078, EC 2.8.1.6). Catalysed by biotin synthase: bioB (NTHI477_00699).

[Molybdenum cofactor biosynthesis, GTP => molybdenum cofactor (module M00880, complete in this genome)]
1. GTP => (8S)-3',8-Cyclo-7,8-dihydroguanosine 5'-triphosphate. GTP + S-Adenosyl-L-methionine + Reduced acceptor <=> (8S)-3',8-Cyclo-7,8-dihydroguanosine 5'-triphosphate + 5'-Deoxyadenosine + L-Methionine + Acceptor (R09394, EC 4.1.99.22). Catalysed by GTP 3',8-cyclase: moaA (NTHI477_00460).
2. (8S)-3',8-Cyclo-7,8-dihydroguanosine 5'-triphosphate => Precursor Z. (8S)-3',8-Cyclo-7,8-dihydroguanosine 5'-triphosphate + H2O <=> Precursor Z + Diphosphate (R11372, EC 4.6.1.17). Catalysed by cyclic pyranopterin monophosphate synthase: moaC (NTHI477_00459).
3. Precursor Z => Molybdopterin. Precursor Z + 2 Thiocarboxy-[sulfur-carrier protein] <=> Molybdopterin + 2 Sulfur-carrier protein (R09395, EC 2.8.1.12). Catalysed by molybdopterin synthase catalytic subunit: moaE (NTHI477_00457).
4. Molybdopterin => Adenylated molybdopterin. ATP + Molybdopterin <=> Diphosphate + Adenylated molybdopterin (R09726, EC 2.7.7.75). Catalysed by molybdopterin adenylyltransferase: mog (NTHI477_01380).
5. Adenylated molybdopterin => Molybdoenzyme molybdenum cofactor. Adenylated molybdopterin + Molybdate <=> Molybdoenzyme molybdenum cofactor + AMP + H2O (R09735, EC 2.10.1.1). Catalysed by molybdopterin molybdotransferase: moeA (NTHI477_00191).

[Adenine ribonucleotide biosynthesis, IMP => ADP,ATP (module M00049, complete in this genome)]
1. IMP => N6-(1,2-Dicarboxyethyl)-AMP. GTP + IMP + L-Aspartate <=> GDP + Orthophosphate + N6-(1,2-Dicarboxyethyl)-AMP (R01135, EC 6.3.4.4). Catalysed by adenylosuccinate synthase: purA (NTHI477_00506).
2. N6-(1,2-Dicarboxyethyl)-AMP => AMP. N6-(1,2-Dicarboxyethyl)-AMP <=> Fumarate + AMP (R01083, EC 4.3.2.2). Catalysed by adenylosuccinate lyase: purB (NTHI477_01735).
3. AMP => ADP. ATP + AMP <=> 2 ADP (R00127, EC 2.7.4.3). Catalysed by adenylate kinase: adk (NTHI477_01393).
4. ADP => ATP. ATP + NDP <=> ADP + Nucleoside triphosphate (R00331, EC 2.7.4.6). Catalysed by nucleoside-diphosphate kinase: ndk.

[Lipoic acid biosynthesis, plants and bacteria, octanoyl-ACP => dihydrolipoyl-E2/H (module M00881, complete in this genome)]
1. Octanoyl-[acp] => [Lipoyl-carrier protein E2]-N6-octanoyl-L-lysine. Octanoyl-[acp] + Lipoyl-carrier protein E2 <=> [Lipoyl-carrier protein E2]-N6-octanoyl-L-lysine + Acyl-carrier protein (R12427, EC 2.3.1.181). Catalysed by lipoyl(octanoyl) transferase: lipB (NTHI477_01055).
2. [Lipoyl-carrier protein E2]-N6-octanoyl-L-lysine => Enzyme N6-(dihydrolipoyl)lysine. [Lipoyl-carrier protein E2]-N6-octanoyl-L-lysine + [Fe-S] cluster scaffold protein carrying a [4Fe-4S]2+ cluster + 2 S-Adenosyl-L-methionine + 2 Reduced [2Fe-2S] ferredoxin + 8 H+ <=> Enzyme N6-(dihydrolipoyl)lysine + [Fe-S] cluster scaffold protein + 2 Hydrogen sulfide + 4 Fe2+ + 2 L-Methionine + 2 5'-Deoxyadenosine + 2 Oxidized [2Fe-2S] ferredoxin (R12423, EC 2.8.1.8). Catalysed by lipoyl synthase: lipA (NTHI477_01054).
3. From the substrate of step 1: Octanoyl-[acp] => [Glycine cleavage system H]-N6-octanoyl-L-lysine. Octanoyl-[acp] + Glycine cleavage system H <=> [Glycine cleavage system H]-N6-octanoyl-L-lysine + Acyl-carrier protein (R12428, EC 2.3.1.181). Catalysed by lipoyl(octanoyl) transferase: lipB.
4. [Glycine cleavage system H]-N6-octanoyl-L-lysine => Dihydrolipoylprotein. [Glycine cleavage system H]-N6-octanoyl-L-lysine + [Fe-S] cluster scaffold protein carrying a [4Fe-4S]2+ cluster + 2 S-Adenosyl-L-methionine + 2 Reduced [2Fe-2S] ferredoxin + 8 H+ <=> Dihydrolipoylprotein + [Fe-S] cluster scaffold protein + 2 Hydrogen sulfide + 4 Fe2+ + 2 L-Methionine + 2 5'-Deoxyadenosine + 2 Oxidized [2Fe-2S] ferredoxin (R12424, EC 2.8.1.8). Catalysed by lipoyl synthase: lipA.

[Riboflavin biosynthesis, plants and bacteria, GTP => riboflavin/FMN/FAD (module M00125, partly present)]
1. GTP => 2,5-Diamino-6-(5-phospho-D-ribosylamino)pyrimidin-4(3H)-one. GTP + 4 H2O <=> Formate + 2,5-Diamino-6-(5-phospho-D-ribosylamino)pyrimidin-4(3H)-one + 2 Orthophosphate (R00425, EC 3.5.4.25). Catalysed by GTP cyclohydrolase II: ribA (NTHI477_01243).
2. 2,5-Diamino-6-(5-phospho-D-ribosylamino)pyrimidin-4(3H)-one => 5-Amino-6-(5'-phosphoribosylamino)uracil. 2,5-Diamino-6-(5-phospho-D-ribosylamino)pyrimidin-4(3H)-one + H2O <=> 5-Amino-6-(5'-phosphoribosylamino)uracil + Ammonia (R03459, EC 3.5.4.26). Catalysed by diaminohydroxyphosphoribosylaminopyrimidine deaminase / 5-amino-6-(5-phosphoribosylamino)uracil reductase: ribD (NTHI477_00764).
3. 5-Amino-6-(5'-phosphoribosylamino)uracil => 5-Amino-6-(5'-phospho-D-ribitylamino)uracil. 5-Amino-6-(5'-phospho-D-ribitylamino)uracil + NADP+ <=> 5-Amino-6-(5'-phosphoribosylamino)uracil + NADPH + H+ (R03458, EC 1.1.1.193). Catalysed by diaminohydroxyphosphoribosylaminopyrimidine deaminase / 5-amino-6-(5-phosphoribosylamino)uracil reductase: ribD.
4. 5-Amino-6-(5'-phospho-D-ribitylamino)uracil => 5-Amino-6-(1-D-ribitylamino)uracil. Reaction R07280. No gene is listed for this step.
5. New starting compound: D-Ribulose 5-phosphate => L-3,4-Dihydroxybutan-2-one 4-phosphate. D-Ribulose 5-phosphate <=> L-3,4-Dihydroxybutan-2-one 4-phosphate + Formate (R07281, EC 4.1.99.12). Catalysed by 3,4-dihydroxy 2-butanone 4-phosphate synthase: ribB (NTHI477_00942).
6. 5-Amino-6-(1-D-ribitylamino)uracil + L-3,4-Dihydroxybutan-2-one 4-phosphate => 6,7-Dimethyl-8-(D-ribityl)lumazine. 5-Amino-6-(1-D-ribitylamino)uracil + L-3,4-Dihydroxybutan-2-one 4-phosphate <=> 6,7-Dimethyl-8-(D-ribityl)lumazine + 2 H2O + Orthophosphate (R04457, EC 2.5.1.78). Catalysed by 6,7-dimethyl-8-ribityllumazine synthase: ribH (NTHI477_00133).
7. 6,7-Dimethyl-8-(D-ribityl)lumazine => Riboflavin. 2 6,7-Dimethyl-8-(D-ribityl)lumazine <=> Riboflavin + 5-Amino-6-(1-D-ribitylamino)uracil (R00066, EC 2.5.1.9). Catalysed by riboflavin synthase: ribE (NTHI477_00482).
8. Riboflavin => FMN. ATP + Riboflavin <=> ADP + FMN (R00549, EC 2.7.1.26). Catalysed by riboflavin kinase / FMN adenylyltransferase: ribF (NTHI477_00744).
9. FMN => FAD. ATP + FMN <=> Diphosphate + FAD (R00161, EC 2.7.7.2). Catalysed by riboflavin kinase / FMN adenylyltransferase: ribF.

[Menaquinone biosynthesis, chorismate (+ polyprenyl-PP) => menaquinol (module M00116, partly present)]
1. Chorismate <=> Isochorismate (R01717, EC 5.4.4.2). Catalysed by menaquinone-specific isochorismate synthase: menF (NTHI477_01329).
2. Isochorismate => 2-Succinyl-5-enolpyruvyl-6-hydroxy-3-cyclohexene-1-carboxylate. Isochorismate + 2-Oxoglutarate <=> 2-Succinyl-5-enolpyruvyl-6-hydroxy-3-cyclohexene-1-carboxylate + CO2 (R08165, EC 2.2.1.9). Catalysed by 2-succinyl-5-enolpyruvyl-6-hydroxy-3-cyclohexene-1-carboxylate synthase: menD (NTHI477_01328).
3. 2-Succinyl-5-enolpyruvyl-6-hydroxy-3-cyclohexene-1-carboxylate => (1R,6R)-6-Hydroxy-2-succinylcyclohexa-2,4-diene-1-carboxylate. 2-Succinyl-5-enolpyruvyl-6-hydroxy-3-cyclohexene-1-carboxylate <=> (1R,6R)-6-Hydroxy-2-succinylcyclohexa-2,4-diene-1-carboxylate + Pyruvate (R08166, EC 4.2.99.20). Catalysed by 2-succinyl-6-hydroxy-2,4-cyclohexadiene-1-carboxylate synthase: menH (NTHI477_01327).
4. (1R,6R)-6-Hydroxy-2-succinylcyclohexa-2,4-diene-1-carboxylate => 2-Succinylbenzoate. 2-Succinylbenzoate + H2O <=> (1R,6R)-6-Hydroxy-2-succinylcyclohexa-2,4-diene-1-carboxylate (R04031, EC 4.2.1.113). Catalysed by o-succinylbenzoate synthase: menC (NTHI477_00739).
5. 2-Succinylbenzoate => 2-Succinylbenzoyl-CoA. ATP + 2-Succinylbenzoate + CoA <=> AMP + Diphosphate + 2-Succinylbenzoyl-CoA (R04030, EC 6.2.1.26). Catalysed by o-succinylbenzoate---CoA ligase: menE (NTHI477_01226).
6. 2-Succinylbenzoyl-CoA => 1,4-Dihydroxy-2-naphthoyl-CoA. 2-Succinylbenzoyl-CoA <=> 1,4-Dihydroxy-2-naphthoyl-CoA + H2O (R07263, EC 4.1.3.36). Catalysed by naphthoate synthase: menB (NTHI477_00740).
7. 1,4-Dihydroxy-2-naphthoyl-CoA => 1,4-Dihydroxy-2-naphthoate. 1,4-Dihydroxy-2-naphthoyl-CoA + H2O <=> 1,4-Dihydroxy-2-naphthoate + CoA (R07262, EC 3.1.2.28). Catalysed by 1,4-dihydroxy-2-naphthoyl-CoA hydrolase: NTHI477_00576.
8. 1,4-Dihydroxy-2-naphthoate + all-trans-Polyprenyl diphosphate => Demethylmenaquinol. all-trans-Polyprenyl diphosphate + 1,4-Dihydroxy-2-naphthoate <=> Demethylmenaquinol + Diphosphate + CO2 (R10757, EC 2.5.1.74). Catalysed by 1,4-dihydroxy-2-naphthoate polyprenyltransferase: menA (NTHI477_01620).
9. Demethylmenaquinol => Menaquinol. Reaction R09736. No gene is listed for this step.

[De novo pyrimidine biosynthesis, glutamine (+ PRPP) => UMP (module M00051, partly present)]
1. L-Glutamine => Carbamoyl phosphate. Reaction R00575. No gene is listed for this step.
2. Carbamoyl phosphate => N-Carbamoyl-L-aspartate. Reaction R01397. No gene is listed for this step.
3. N-Carbamoyl-L-aspartate => (S)-Dihydroorotate. Reaction R01993. No gene is listed for this step.
4. (S)-Dihydroorotate => Orotate. (S)-Dihydroorotate + Quinone <=> Orotate + Hydroquinone (R01868, EC 1.3.5.2). Catalysed by dihydroorotate dehydrogenase: pyrD (NTHI477_00255).
5. Orotate + 5-Phospho-alpha-D-ribose 1-diphosphate => Orotidine 5'-phosphate. Orotidine 5'-phosphate + Diphosphate <=> Orotate + 5-Phospho-alpha-D-ribose 1-diphosphate (R01870, EC 2.4.2.10). Catalysed by orotate phosphoribosyltransferase: pyrE (NTHI477_01313).
6. Orotidine 5'-phosphate => UMP. Orotidine 5'-phosphate <=> UMP + CO2 (R00965, EC 4.1.1.23). Catalysed by orotidine-5'-phosphate decarboxylase: pyrF (NTHI477_00428).

[C1-unit interconversion, prokaryotes (module M00140, partly present)]
1. Tetrahydrofolate => 5,10-Methylenetetrahydrofolate. 5,10-Methylenetetrahydrofolate + Glycine + H2O <=> Tetrahydrofolate + L-Serine (R00945, EC 2.1.2.1). Catalysed by glycine hydroxymethyltransferase: glyA (NTHI477_00821).
2. 5,10-Methylenetetrahydrofolate <=> 5,10-Methenyltetrahydrofolate. 5,10-Methylenetetrahydrofolate + NADP+ <=> 5,10-Methenyltetrahydrofolate + NADPH (R01220, EC 1.5.1.5). Catalysed by methylenetetrahydrofolate dehydrogenase (NADP+) / methenyltetrahydrofolate cyclohydrolase: folD (NTHI477_01005).
3. 5,10-Methenyltetrahydrofolate <=> 10-Formyltetrahydrofolate. 5,10-Methenyltetrahydrofolate + H2O <=> 10-Formyltetrahydrofolate + H+ (R01655, EC 3.5.4.9). Catalysed by methylenetetrahydrofolate dehydrogenase (NADP+) / methenyltetrahydrofolate cyclohydrolase: folD.
4. 10-Formyltetrahydrofolate => Tetrahydrofolate. Reaction R00943. No gene is listed for this step.

[Thiamine biosynthesis, archaea, AIR (+ NAD+) => TMP/TPP (module M00896, partly present)]
1. Glycine + NAD+ => ADP-5-ethyl-4-methylthiazole-2-carboxylate. Reaction R12026. No gene is listed for this step.
2. ADP-5-ethyl-4-methylthiazole-2-carboxylate => 2-(2-Carboxy-4-methylthiazol-5-yl)ethyl phosphate. Reaction R10711. No gene is listed for this step.
3. New starting compound: Aminoimidazole ribotide => 4-Amino-2-methyl-5-(phosphooxymethyl)pyrimidine. Reaction R03472. No gene is listed for this step.
4. 4-Amino-2-methyl-5-(phosphooxymethyl)pyrimidine => 4-Amino-5-hydroxymethyl-2-methylpyrimidine diphosphate. ATP + 4-Amino-2-methyl-5-(phosphooxymethyl)pyrimidine <=> ADP + 4-Amino-5-hydroxymethyl-2-methylpyrimidine diphosphate (R04509, EC 2.7.4.7). Catalysed by hydroxymethylpyrimidine/phosphomethylpyrimidine kinase: thiD (NTHI477_01530).
5. 4-Amino-5-hydroxymethyl-2-methylpyrimidine diphosphate + 2-(2-Carboxy-4-methylthiazol-5-yl)ethyl phosphate => Thiamin monophosphate. 4-Amino-5-hydroxymethyl-2-methylpyrimidine diphosphate + 2-(2-Carboxy-4-methylthiazol-5-yl)ethyl phosphate <=> Thiamin monophosphate + Diphosphate + CO2 (R10712, EC 2.5.1.3). Catalysed by thiamine-phosphate pyrophosphorylase: thiE (NTHI477_01531).
6. Thiamin monophosphate => Thiamin diphosphate. ATP + Thiamin monophosphate <=> ADP + Thiamin diphosphate (R00617, EC 2.7.4.16). Catalysed by thiamine-monophosphate kinase: thiL (NTHI477_00135).

[Further reactions]
* Uroporphyrinogen III => Precorrin 2. 2 S-Adenosyl-L-methionine + Uroporphyrinogen III <=> 2 S-Adenosyl-L-homocysteine + Precorrin 2 (R03194, EC 2.1.1.107). Catalysed by uroporphyrin-III C-methyltransferase: NTHI477_01011.
* L-Glutamate => L-Glutamyl-tRNA(Glu). tRNA(Glu) + L-Glutamate + ATP <=> L-Glutamyl-tRNA(Glu) + Diphosphate + AMP (R05578, EC 6.1.1.17). Catalysed by glutamyl-tRNA synthetase: gltX (NTHI477_01316).
* Protoporphyrin => Heme. Protoporphyrin + Fe2+ <=> Heme + 2 H+ (R00310, EC 4.98.1.1). Catalysed by protoporphyrin/coproporphyrin ferrochelatase: hemH (NTHI477_00577).
* Adenylyl-[sulfur-carrier protein] => Thiocarboxy-[sulfur-carrier protein]. [Enzyme]-S-sulfanylcysteine + Adenylyl-[sulfur-carrier protein] + Reduced acceptor <=> AMP + Thiocarboxy-[sulfur-carrier protein] + [Enzyme]-cysteine + Acceptor (R07461, EC 2.8.1.4). Catalysed by tRNA uracil 4-sulfurtransferase: thiI (NTHI477_00203).
* Coproporphyrin III => Fe-coproporphyrin III. Fe-coproporphyrin III + 2 H+ <=> Coproporphyrin III + Fe2+ (R11329, EC 4.99.1.9). Catalysed by protoporphyrin/coproporphyrin ferrochelatase: hemH.
* D-Glucose 1-phosphate => UDP-glucose. UTP + D-Glucose 1-phosphate <=> Diphosphate + UDP-glucose (R00289, EC 2.7.7.9). Catalysed by UTP--glucose-1-phosphate uridylyltransferase: galU (NTHI477_00892).
* 2-Oxo-3-hydroxy-4-phosphobutanoate <=> O-Phospho-4-hydroxy-L-threonine. O-Phospho-4-hydroxy-L-threonine + 2-Oxoglutarate <=> 2-Oxo-3-hydroxy-4-phosphobutanoate + L-Glutamate (R05085, EC 2.6.1.52). Catalysed by phosphoserine aminotransferase: serC (NTHI477_00569).
* Pyridoxine phosphate => Pyridoxal phosphate. Pyridoxine phosphate + Oxygen <=> Hydrogen peroxide + Pyridoxal phosphate (R00278, EC 1.4.3.5). Catalysed by pyridoxamine 5'-phosphate oxidase: pdxH (NTHI477_00841).
* L-Valine <=> 3-Methyl-2-oxobutanoic acid. L-Valine + 2-Oxoglutarate <=> 3-Methyl-2-oxobutanoic acid + L-Glutamate (R01214, EC 2.6.1.42). Catalysed by branched-chain amino acid aminotransferase: ilvE (NTHI477_00545).
* 8-Amino-7-(carboxyamino)nonanoate => Dethiobiotin. 8-Amino-7-(carboxyamino)nonanoate + ATP <=> Dethiobiotin + ADP + Orthophosphate (R12934, EC 6.3.3.3). Catalysed by dethiobiotin synthetase: bioD1_1, bioD1_2.
* D-Ribose 5-phosphate + D-Glyceraldehyde 3-phosphate + L-Glutamine => Pyridoxal phosphate. D-Ribose 5-phosphate + D-Glyceraldehyde 3-phosphate + L-Glutamine <=> Pyridoxal phosphate + L-Glutamate + 3 H2O + Orthophosphate (R10089, EC 4.3.3.6). Catalysed by pyridoxal 5'-phosphate synthase pdxS subunit: pdxS (NTHI477_00434); pyridoxal 5'-phosphate synthase pdxT subunit: pdxT (NTHI477_00435).
* Chorismate => 4-Amino-4-deoxychorismate. Chorismate + L-Glutamine <=> 4-Amino-4-deoxychorismate + L-Glutamate (R01716, EC 2.6.1.85). Catalysed by para-aminobenzoate synthetase component II: trpG_2 (NTHI477_00565); para-aminobenzoate synthetase component I: pabB (NTHI477_00566).
* 4-Amino-4-deoxychorismate => 4-Aminobenzoate. 4-Amino-4-deoxychorismate <=> 4-Aminobenzoate + Pyruvate (R05553, EC 4.1.3.38). Catalysed by 4-amino-4-deoxychorismate lyase: NTHI477_00567.
* Phylloquinone => Phylloquinol. Phylloquinone + NADH + H+ <=> Phylloquinol + NAD+ (R03816, EC 1.6.5.2). Catalysed by NAD(P)H dehydrogenase (quinone): kefF (NTHI477_00112).
* GTP => 7,8-Dihydroneopterin 3'-triphosphate. GTP + H2O <=> 7,8-Dihydroneopterin 3'-triphosphate + Formate (R00424, EC 3.5.4.16). Catalysed by GTP cyclohydrolase IA: folE.
* 7,8-Dihydroneopterin 3'-triphosphate => 6-Pyruvoyltetrahydropterin. 7,8-Dihydroneopterin 3'-triphosphate <=> 6-Pyruvoyltetrahydropterin + Triphosphate (R04286, EC 4.2.3.12). Catalysed by 6-pyruvoyltetrahydropterin/6-carboxytetrahydropterin synthase: queD (NTHI477_00548).
* 4-Methyl-5-(2-phosphooxyethyl)thiazole + 4-Amino-5-hydroxymethyl-2-methylpyrimidine diphosphate => Thiamin monophosphate. 4-Amino-5-hydroxymethyl-2-methylpyrimidine diphosphate + 4-Methyl-5-(2-phosphooxyethyl)thiazole <=> Diphosphate + Thiamin monophosphate (R03223, EC 2.5.1.3). Catalysed by thiamine-phosphate pyrophosphorylase: thiE.
* Menaquinone => Menaquinol. Menaquinone + H+ + NADH <=> Menaquinol + NAD+ (R02964, EC 1.6.5.2). Catalysed by NAD(P)H dehydrogenase (quinone): kefF.
* NAD+ => NADP+. ATP + NAD+ <=> ADP + NADP+ (R00104, EC 2.7.1.23). Catalysed by NAD+ kinase: ppnK (NTHI477_01100).
* Dihydrofolate <=> Folate. Dihydrofolate + NAD+ <=> Folate + NADH + H+ (R02235, EC 1.5.1.3). Catalysed by dihydrofolate reductase: folA.
* Folate => Tetrahydrofolate. Tetrahydrofolate + 2 NAD+ <=> Folate + 2 NADH + 2 H+ (R00937, EC 1.5.1.3). Catalysed by dihydrofolate reductase: folA.
* Tetrahydrofolate <=> THF-L-glutamate. ATP + Tetrahydrofolate + L-Glutamate <=> ADP + Orthophosphate + THF-L-glutamate (R00942, EC 6.3.2.17). Catalysed by dihydrofolate synthase / folylpolyglutamate synthase: folC.
* Folate => Tetrahydrofolate. Tetrahydrofolate + 2 NADP+ <=> Folate + 2 NADPH + 2 H+ (R00940, EC 1.5.1.3). Catalysed by dihydrofolate reductase: folA.
* Dihydrofolate <=> Folate. Dihydrofolate + NADP+ <=> Folate + NADPH + H+ (R02236, EC 1.5.1.3). Catalysed by dihydrofolate reductase: folA.
* Thiamine => 5-(2-Hydroxyethyl)-4-methylthiazole + 4-Amino-5-hydroxymethyl-2-methylpyrimidine. Thiamine + H2O <=> 4-Amino-5-hydroxymethyl-2-methylpyrimidine + 5-(2-Hydroxyethyl)-4-methylthiazole + H+ (R02133, EC 3.5.99.2). Catalysed by thiaminase (transcriptional activator TenA): tenA (NTHI477_01400).
* 4-Amino-5-hydroxymethyl-2-methylpyrimidine => 4-Amino-2-methyl-5-(phosphooxymethyl)pyrimidine. ATP + 4-Amino-5-hydroxymethyl-2-methylpyrimidine <=> ADP + 4-Amino-2-methyl-5-(phosphooxymethyl)pyrimidine (R03471, EC 2.7.1.49). Catalysed by hydroxymethylpyrimidine/phosphomethylpyrimidine kinase: thiD.
* 5-(2-Hydroxyethyl)-4-methylthiazole => 4-Methyl-5-(2-phosphooxyethyl)thiazole. ATP + 5-(2-Hydroxyethyl)-4-methylthiazole <=> ADP + 4-Methyl-5-(2-phosphooxyethyl)thiazole (R04448, EC 2.7.1.50). Catalysed by hydroxyethylthiazole kinase: thiM (NTHI477_01529).
* Enzyme N6-(dihydrolipoyl)lysine <=> Enzyme N6-(lipoyl)lysine. Enzyme N6-(dihydrolipoyl)lysine + NAD+ <=> Enzyme N6-(lipoyl)lysine + NADH + H+ (R07618, EC 1.8.1.4). Catalysed by dihydrolipoyl dehydrogenase: lpdA (NTHI477_00421).
* Pyridoxal <=> Pyridoxal phosphate. ATP + Pyridoxal <=> ADP + Pyridoxal phosphate (R00174, EC 2.7.1.35). Catalysed by pyridoxine kinase: pdxY (NTHI477_01519).
* L-Methionine => S-Adenosyl-L-methionine. Orthophosphate + Diphosphate + S-Adenosyl-L-methionine <=> ATP + L-Methionine + H2O (R00177, EC 2.5.1.6). Catalysed by S-adenosylmethionine synthetase: metK (NTHI477_00564).
* Pyridoxine <=> Pyridoxine phosphate. ATP + Pyridoxine <=> ADP + Pyridoxine phosphate (R01909, EC 2.7.1.35). Catalysed by pyridoxine kinase: pdxY.
* L-Cysteine => [Enzyme]-S-sulfanylcysteine. [Enzyme]-cysteine + L-Cysteine <=> [Enzyme]-S-sulfanylcysteine + L-Alanine (R07460, EC 2.8.1.7). Catalysed by cysteine desulfurase: iscS (NTHI477_01420).
* 7,8-Dihydrobiopterin => Tetrahydrobiopterin. Tetrahydrobiopterin + NADP+ <=> 7,8-Dihydrobiopterin + NADPH + H+ (R11765, EC 1.5.1.3). Catalysed by dihydrofolate reductase: folA.
* THF-polyglutamate <=> THF-polyglutamate. ATP + THF-polyglutamate(n) + L-Glutamate <=> ADP + Orthophosphate + THF-polyglutamate(n+1) (R04241, EC 6.3.2.17). Catalysed by dihydrofolate synthase / folylpolyglutamate synthase: folC.

[Modules complete in this genome]
* Tetrahydrofolate biosynthesis, GTP => THF (M00126)
* Adenine ribonucleotide biosynthesis, IMP => ADP,ATP (M00049)
* Pyrimidine ribonucleotide biosynthesis, UMP => UDP/UTP,CDP/CTP (M00052)
* Coenzyme A biosynthesis, pantothenate => CoA (M00120)
* Biotin biosynthesis, pimeloyl-ACP/CoA => biotin (M00123)
* Pimeloyl-ACP biosynthesis, BioC-BioH pathway, malonyl-ACP => pimeloyl-ACP (M00572)
* Lipoic acid biosynthesis, plants and bacteria, octanoyl-ACP => dihydrolipoyl-E2/H (M00881)
* Molybdenum cofactor biosynthesis, GTP => molybdenum cofactor (M00880)
* Pyridoxal phosphate biosynthesis, R5P + glyceraldehyde-3P + glutamine => pyridoxal-P (M00916)
